glycolysis I (from glucose 6-phosphate) in an organism or community that the file does not name
Subsystem of Rectum.out.p_ctg.gfa.seq.fa.len.circular.fa.192 (ParkinsonLab/ChickenGIT_modeling), a genome-scale metabolic model of an organism or community that the file does not name. It holds 17 reactions and 6 genes.

1. 2-phospho-D-glycerate hydro-lyase (phosphoenolpyruvate-forming) (rxn00459_c0), EC 4.2.1.11
   2-Phospho-D-glycerate <-> H2O + Phosphoenolpyruvate  (cytosol)
   Genes: Rectum_out_p_ctg_gfa_seq_fa_len_circular_1266728_1265493
   KEGG R00658; MetaNetX MNXR97932

2. ATP:pyruvate 2-O-phosphotransferase (rxn00148_c0), EC 2.7.1.40
   H+ + ADP + Phosphoenolpyruvate -> ATP + Pyruvate  (cytosol)
   Genes: Rectum_out_p_ctg_gfa_seq_fa_len_circular_661240_659828
   KEGG R00200; MetaNetX MNXR103371

3. GTP:pyruvate 2-O-phosphotransferase (rxn00304_c0), EC 2.7.1.40
   H+ + Phosphoenolpyruvate + GDP -> Pyruvate + GTP  (cytosol)
   Genes: Rectum_out_p_ctg_gfa_seq_fa_len_circular_661240_659828
   KEGG R00430; MetaNetX MNXR100460

4. CTP:pyruvate 2-O-phosphotransferase (rxn00411_c0), EC 2.7.1.40
   H+ + Phosphoenolpyruvate + CDP -> Pyruvate + CTP  (cytosol)
   Genes: Rectum_out_p_ctg_gfa_seq_fa_len_circular_661240_659828
   KEGG R00572; MetaNetX MNXR103373

5. UTP:pyruvate 2-O-phosphotransferase (rxn00460_c0), EC 2.7.1.40
   H+ + UDP + Phosphoenolpyruvate -> Pyruvate + UTP  (cytosol)
   Genes: Rectum_out_p_ctg_gfa_seq_fa_len_circular_661240_659828
   KEGG R00659; MetaNetX MNXR103372

6. ITP:pyruvate 2-O-phosphotransferase (rxn00517_c0), EC 2.7.1.40
   H+ + Phosphoenolpyruvate + IDP -> Pyruvate + ITP  (cytosol)
   Genes: Rectum_out_p_ctg_gfa_seq_fa_len_circular_661240_659828
   KEGG R00724; MetaNetX MNXR103374

7. dATP:pyruvate 2-O-phosphotransferase (rxn00840_c0), EC 2.7.1.40
   H+ + Phosphoenolpyruvate + dADP -> Pyruvate + dATP  (cytosol)
   Genes: Rectum_out_p_ctg_gfa_seq_fa_len_circular_661240_659828
   KEGG R01138; MetaNetX MNXR97145

8. dGTP:pyruvate 2-O-phosphotransferase (rxn01354_c0), EC 2.7.1.40
   H+ + Phosphoenolpyruvate + dGDP -> Pyruvate + dGTP  (cytosol)
   Genes: Rectum_out_p_ctg_gfa_seq_fa_len_circular_661240_659828
   KEGG R01858; MetaNetX MNXR95613

9. NTP:pyruvate O2-phosphotransferase (rxn01667_c0), EC 2.7.1.40
   H+ + Phosphoenolpyruvate + NDP -> Pyruvate + NTP  (cytosol)
   Genes: Rectum_out_p_ctg_gfa_seq_fa_len_circular_661240_659828
   KEGG R02320; MetaNetX MNXR107441

10. D-fructose-1,6-bisphosphate D-glyceraldehyde-3-phosphate-lyase (glycerone-phosphate-forming) (rxn00786_c0), EC 4.1.2.13, 4.1.2.7
   D-fructose-1,6-bisphosphate <-> Glyceraldehyde3-phosphate + Glycerone-phosphate  (cytosol)
   Genes: Rectum_out_p_ctg_gfa_seq_fa_len_circular_11174_12004
   KEGG R01068; MetaNetX MNXR99459

11. Sedoheptulose 1,7-bisphosphate D-glyceraldehyde-3-phosphate-lyase (rxn01334_c0), EC 4.1.2.13, 4.1.2.7
   Sedoheptulose 1,7-bisphosphate <-> D-Erythrose4-phosphate + Glycerone-phosphate  (cytosol)
   Genes: Rectum_out_p_ctg_gfa_seq_fa_len_circular_11174_12004
   KEGG R01829; MetaNetX MNXR99461

12. D-Fructose 1-phosphate D-glyceraldehyde-3-phosphate-lyase (rxn01870_c0), EC 4.1.2.13, 4.1.2.7
   D-fructose-1-phosphate <-> D-Glyceraldehyde + Glycerone-phosphate  (cytosol)
   Genes: Rectum_out_p_ctg_gfa_seq_fa_len_circular_11174_12004
   KEGG R02568; MetaNetX MNXR99460

13. beta-D-fructose-1,6-bisphosphate D-glyceraldehyde-3-phosphate-lyase (glycerone-phosphate-forming) (rxn15116_c0), EC 4.1.2.13, 4.1.2.7
   1,6-di-O-phosphonato-beta-D-fructofuranose <-> Glyceraldehyde3-phosphate + Glycerone-phosphate  (cytosol)
   Genes: Rectum_out_p_ctg_gfa_seq_fa_len_circular_11174_12004

14. D-Glyceraldehyde-3-phosphate:NAD+ oxidoreductase(phosphorylating) (rxn00781_c0), EC 1.2.1.12
   Phosphate + NAD + Glyceraldehyde3-phosphate <-> H+ + NADH + 1,3-Bisphospho-D-glycerate  (cytosol)
   Genes: Rectum_out_p_ctg_gfa_seq_fa_len_circular_53710_54705
   KEGG R01061; MetaNetX MNXR100040

15. ATP:3-phospho-D-glycerate 1-phosphotransferase (rxn01100_c0), EC 2.7.2.3
   ATP + 3-Phosphoglycerate <-> ADP + 1,3-Bisphospho-D-glycerate  (cytosol)
   Genes: Rectum_out_p_ctg_gfa_seq_fa_len_circular_54820_55992
   KEGG R01512; MetaNetX MNXR102538

16. 2-Phospho-D-glycerate 2,3-phosphomutase (rxn01106_c0), EC 5.4.2.12
   2-Phospho-D-glycerate <-> 3-Phosphoglycerate  (cytosol)
   Genes: Rectum_out_p_ctg_gfa_seq_fa_len_circular_61300_62796
   KEGG R01518; MetaNetX MNXR102547

17. 3-Phospho-D-erythronate hydro-lyase (rxn02936_c0), EC 4.2.1.11
   3-Phospho-D-erythronate <-> H2O + Phosphoenol-4-deoxy-3-tetrulosonate  (cytosol)
   Genes: Rectum_out_p_ctg_gfa_seq_fa_len_circular_1266728_1265493
   KEGG R04206; MetaNetX MNXR108733